2702.167 (emmamglass/bacterialvaginosis_interactions): Starch and sucrose metabolism
Organism: Gardnerella vaginalis
12 reactions and 13 genes.
The model file names no subsystems; reactions are grouped by the subsystem or pathway that their identifiers have in BiGG, VMH, KEGG or MetaCyc, so a group may be only a fragment of its pathway.
Gene identifiers with a prefix, such as gvh:HMPREF9231_0082, appear to be sequence matches in KEGG and can belong to other species.

- Brachiose + H2O ⇌ beta-D-Glucose + ALPHA-D-GLUCOSE in the cytosol. Isomaltose 6-alpha-D-glucanohydrolase (EC 3.2.1.10), encoded by gvh:HMPREF9231_0082.
- CELB + H2O ⇌ 2 beta-D-Glucose in the cytosol. Cellobiose Glucohydrolase (EC 3.2.1.21), encoded by now:GBF35_11770.
- H2O + Cellopentaose ⇌ Cellotetraose + beta-D-Glucose in the cytosol. 1,4-beta-D-Glucan glucohydrolase (EC 3.2.1.74), no gene assigned.
- Maltose + H2O ⇌ 2 ALPHA-D-GLUCOSE in the cytosol. maltose glucohydrolase (EC 3.2.1.20), encoded by gwc:GWCH70_0704.
- H2O + Sucrose ⇌ FRUCTOSE + ALPHA-D-GLUCOSE in the cytosol. R06088 (EC 3.2.1.20, 3.2.1.26, 3.2.1.48), encoded by gwc:GWCH70_0704.
- Celloheptaose + H2O ⇌ Cellohexaose + ALPHA-D-GLUCOSE in the cytosol. 1,4-beta-D-Glucan glucohydrolase (EC 3.2.1.74), no gene assigned.
- H2O + Cellohexaose ⇌ Cellopentaose + ALPHA-D-GLUCOSE in the cytosol. 1,4-beta-D-Glucan glucohydrolase (EC 3.2.1.74), no gene assigned.
- ATP + FRUCTOSE ⇌ ADP + H+ + 6-O-phosphonato-beta-D-fructofuranose in the cytosol. Hexokinase (EC 2.7.1.1, 2.7.1.4), encoded by gvh:HMPREF9231_0350.
- Glucose-1-phosphate + Amylose ⇌ Starch + Phosphate in the cytosol. 1,4-alpha-D-Glucan:orthophosphate alpha-D-glucosyltransferase (EC 2.4.1.1), encoded by gvh:HMPREF9231_1311 or gvg:HMPREF0421_21288 or gvh:HMPREF9231_0024 or gvg:HMPREF0421_20237 or gva:HMPREF0424_0610 or gvh:HMPREF9231_0306 or cpf:CPF_1087.
- D-Glucoside + H2O ⇌ ROH + D-Glucose in the cytosol. D-Glucoside glucohydrolase (EC 3.2.1.21), encoded by now:GBF35_11770.
- beta-D-Glucose 1-phosphate ⇌ beta-D-Glucose 6-phosphate in the cytosol. beta-D-Glucose 1-phosphate 1,6-phosphomutase (EC 5.4.2.6), encoded by aarg:Aargi30884_05980.
- Maltose ⇌ TRHL in the cytosol. Maltose alpha-D-glucosylmutase (EC 5.4.99.16), encoded by gvg:HMPREF0421_20243.